Glycine, serine, alanine, and threonine metabolism in Alistipes obesi
Subsystem of EMBL GEMs Alistipes obesi, a genome-scale metabolic model of Alistipes obesi. It holds 3 reactions and 2 genes.
The model file names no subsystems; reactions are grouped by the subsystem or pathway that their identifiers have in BiGG, VMH, KEGG or MetaCyc, so a group may be only a fragment of its pathway.

- L-2-Amino-3-oxobutanoate + CoA => Acetyl-CoA + Glycine in the cytosol. Glycine C acetyltransferase  irreversible (EC 2.3.1.37), encoded by kbl [WP_019130760_1].
- L-Allo-threonine => Acetaldehyde + Glycine in the cytosol. L-allo-Threonine Aldolase (EC 4.1.2.5), encoded by glyA [WP_026074721_1].
- L-Threonine => Acetaldehyde + Glycine in the cytosol. Threonine aldolase (EC 4.1.2.5), encoded by glyA [WP_026074721_1].